One subsystem of Nocardia farcinica IFM 10152 SEED model (ModelSEED/ProjectNotebooks), a genome-scale metabolic model of Nocardia farcinica IFM 10152: 14 reactions and 14 genes.

1. 1-Deoxy-D-xylulose-5-phosphate pyruvate-lyase (carboxylating), EC 2.2.1.7
   Pyruvate + H+ + Glyceraldehyde3-phosphate -> CO2 + 1-deoxy-D-xylulose5-phosphate  (cytosol)
   Genes: peg.3643

2. 1-Deoxy-D-xylulose-5-phosphate isomeroreductase, EC 1.1.1.267
   NADP + 2-C-methyl-D-erythritol4-phosphate <-> NADPH + H+ + 1-deoxy-D-xylulose5-phosphate  (cytosol)
   Genes: peg.3977

3. (S)-3-Hydroxy-3-methylglutaryl-CoA acetoacetyl-CoA-lyase, EC 2.3.3.10
   H2O + Acetyl-CoA + Acetoacetyl-CoA -> CoA + H+ + HMG-CoA  (cytosol)
   Genes: peg.2197

4. (R)-Mevalonate:NADP+ oxidoreductase (CoA acylating), EC 1.1.1.34
   2 NADPH + 2 H+ + HMG-CoA -> 2 NADP + CoA + Mevalonic acid  (cytosol)
   Genes: peg.2195

5. ATP:(R)-5-phosphomevalonate phosphotransferase, EC 2.7.4.2
   ATP + 5-phosphomevalonate <-> ADP + 5-diphosphomevalonate  (cytosol)
   Genes: peg.2193

6. ATP:(R)-5-diphosphomevalonate carboxy-lyase (dehydrating), EC 4.1.1.33
   ATP + 5-diphosphomevalonate -> ADP + Phosphate + CO2 + Isopentenyldiphosphate  (cytosol)
   Genes: peg.2192

7. Isopentenyl-diphosphate delta3-delta2-isomerase, EC 5.3.3.2
   Isopentenyldiphosphate <-> DMAPP  (cytosol)
   Genes: (peg.1985) or (peg.2194)

8. di-trans,poly-cis-Decaprenyl-diphosphate:isopentenyl-diphosphate, EC 2.5.1.31
   7 Isopentenyldiphosphate + trans,trans,cis-Geranylgeranyl diphosphate -> 7 PPi + Bactoprenyl diphosphate  (cytosol)
   Genes: (peg.1483) or (peg.4633)

9. Farnesyl diphosphate:Isopentenyl diphosphate farnesyl transferase, EC 2.5.1.-
   Isopentenyldiphosphate + Farnesyldiphosphate -> PPi + trans,trans,cis-Geranylgeranyl diphosphate  (cytosol)
   Genes: (peg.1483) or (peg.4633)

10. isopentenyl-diphosphate:NAD(P)+ oxidoreductase, EC 1.17.1.2
   NADPH + H+ + 1-Hydroxy-2-methyl-2-butenyl 4-diphosphate -> H2O + NADP + Isopentenyldiphosphate  (cytosol)
   Genes: peg.4609

11. dimethyallyl diphosphate:NADP+ oxidoreductase, EC 1.17.1.2
   NADPH + H+ + 1-Hydroxy-2-methyl-2-butenyl 4-diphosphate -> H2O + NADP + DMAPP  (cytosol)
   Genes: peg.4609

12. CTP: 2-C-Methyl-D-erythritol 4-phosphate cytidylyltransferase, EC 2.7.7.60
   CTP + 2-C-methyl-D-erythritol4-phosphate <-> PPi + 4--cytidine5-diphospho-2-C-methyl-D-erythritol  (cytosol)
   Genes: peg.500

13. ATP: 4-(Cytidine 5'-diphospho)-2-C-methyl-D-erythritol, EC 2.7.1.148
   ATP + 4--cytidine5-diphospho-2-C-methyl-D-erythritol <-> ADP + 2-phospho-4--cytidine5-diphospho-2-C-methyl-D-erythritol  (cytosol)
   Genes: peg.4714

14. 2-Phospho-4-(cytidine 5'-diphospho)-2-C-methyl-D-erythritol, EC 4.6.1.12
   2-phospho-4--cytidine5-diphospho-2-C-methyl-D-erythritol <-> CMP + 2-C-methyl-D-erythritol2-4-cyclodiphosphate  (cytosol)
   Genes: peg.501

Genes: peg.501, peg.1985, peg.2194, peg.3643, peg.2192, peg.2195, peg.2197, peg.4714, peg.1483, peg.4633, peg.2193, peg.4609, peg.3977, peg.500

Subsystem: Mevalonate Branch of Isoprenoid Biosynthesis